Pathway: Carbapenem biosynthesis - Xanthomonas sp. SI
KEGG pathway xai00332
Organism: Xanthomonas sp. SI (Prokaryotes > Bacteria > other Gammaproteobacteria > Xanthomonas)
Derived from the reference map by orthology, which does not show that the pathway is active here.
Only part of this genome's gene assignments is listed here.
Class: Metabolism > Biosynthesis of other secondary metabolites

Reactions:
- L-Glutamate => L-Glutamyl 5-phosphate. ATP + L-Glutamate <=> ADP + L-Glutamyl 5-phosphate (R00239, EC 2.7.2.11). Catalysed by glutamate 5-kinase: HEP75_01945.
- L-Glutamyl 5-phosphate => L-Glutamate 5-semialdehyde. L-Glutamate 5-semialdehyde + Orthophosphate + NADP+ <=> L-Glutamyl 5-phosphate + NADPH + H+ (R03313, EC 1.2.1.41). Catalysed by glutamate-5-semialdehyde dehydrogenase: HEP75_01946.
